Pentose phosphate pathway in Saccharomyces cerevisiae S288C
Subsystem of The Consensus Genome-Scale Metabolic Model of Yeast (hongzhonglu/digital_cell_course), a genome-scale metabolic model of Saccharomyces cerevisiae S288C. It holds 14 reactions and 20 genes.

reaction | equation | compartment | EC | gene rule | PMID
r_0888: phosphoglucomutase | D-glucose 6-phosphate <-> D-glucose 1-phosphate | cytoplasm | 5.4.2.2 | PGM2 [YMR105C] or PGM1 [YKL127W] | 18042468, 8119301
r_0907: phosphopentomutase | alpha-D-ribose 1-phosphate(2-) <-> ribose-5-phosphate | cytoplasm | 5.4.2.2, 5.4.2.7 | PGM1 [YKL127W] or PGM2 [YMR105C] or PRM15 [YMR278W] | -
r_0916: phosphoribosylpyrophosphate synthetase | ATP + ribose-5-phosphate -> AMP + H+ + PRPP | cytoplasm | 2.7.6.1 | (PRS1 [YKL181W] and PRS2 [YER099C]) or (PRS1 [YKL181W] and PRS3 [YHL011C]) or (PRS1 [YKL181W] and PRS4 [YBL068W]) or (PRS2 [YER099C] and PRS5 [YOL061W]) or (PRS4 [YBL068W] and PRS5 [YOL061W]) | 10212224
r_0982: ribose-5-phosphate isomerase | D-ribulose 5-phosphate <-> ribose-5-phosphate | cytoplasm | 5.3.1.6 | RKI1 [YOR095C] | 9763699
r_1049: transketolase 1 | D-xylulose 5-phosphate + ribose-5-phosphate <-> glyceraldehyde 3-phosphate + sedoheptulose 7-phosphate | cytoplasm | 2.2.1.1 | TKL2 [YBR117C] or TKL1 [YPR074C] | 8268320
r_1048: transaldolase | glyceraldehyde 3-phosphate + sedoheptulose 7-phosphate <-> D-erythrose 4-phosphate + D-fructose 6-phosphate | cytoplasm | 2.2.1.2 | NQM1 [YGR043C] or TAL1 [YLR354C] | 8300619
r_1050: transketolase 2 | D-erythrose 4-phosphate + D-xylulose 5-phosphate <-> D-fructose 6-phosphate + glyceraldehyde 3-phosphate | cytoplasm | 2.2.1.1 | TKL2 [YBR117C] or TKL1 [YPR074C] | -
r_4384: D-Gluconate:NADP+ 5-oxidoreductase | H+ + NADPH + 5-dehydro-D-gluconate -> NADP(+) + D-gluconate | cytoplasm | 1.1.1.-, 1.1.1.69 | - | -
r_0466: glucose 6-phosphate dehydrogenase | D-glucose 6-phosphate + NADP(+) -> 6-O-phosphono-D-glucono-1,5-lactone + H+ + NADPH | cytoplasm | 1.1.1.49 | ZWF1 [YNL241C] | 2269430
r_0091: 6-phosphogluconolactonase | 6-O-phosphono-D-glucono-1,5-lactone + H2O -> 6-phospho-D-gluconate + H+ | cytoplasm | 3.1.1.31 | SOL4 [YGR248W] or SOL3 [YHR163W] | 14454532
r_0889: phosphogluconate dehydrogenase | 6-phospho-D-gluconate + NADP(+) -> CO2 + D-ribulose 5-phosphate + NADPH | cytoplasm | 1.1.1.44 | GND2 [YGR256W] or GND1 [YHR183W] | 24626
r_0984: ribulose 5-phosphate 3-epimerase | D-ribulose 5-phosphate <-> D-xylulose 5-phosphate | cytoplasm | 5.1.3.1 | RPE1 [YJL121C] | 9032985
r_4232: ATP:D-Gluconate 6-phosphotransferase | ATP + D-gluconate <-> 6-phospho-D-gluconate + ADP + H+ | cytoplasm | 2.7.1.12 | YDR248C | -
r_4567: 6-phosphogluconate phosphatase | 6-phospho-D-gluconate + H2O -> phosphate + D-gluconate | cytoplasm | 3.1.3.-, 3.1.3.2, 3.1.3.29 | - | -